KBase model GCF_000017265.1: Nitrogen metabolism
Organism: Phenylobacterium zucineum HLK1
4 reactions and 5 genes.
The model file names no subsystems; reactions are grouped by the subsystem or pathway that their identifiers have in BiGG, VMH, KEGG or MetaCyc, so a group may be only a fragment of its pathway.

reaction | equation | compartment | EC | gene rule | PMID
nitric-oxide:oxidized azurin oxidoreductase | H2O + NO + Oxidized azurin <-> 2 H+ + Nitrite + Reduced azurin | cytosol | 1.7.2.1 | PHZ_RS03315 | -
ammonium-hydroxide:NADP+ oxidoreductase | 3 NADH + 5 H+ + Nitrite -> 2 H2O + 3 NAD + NH3 | cytosol | 1.6.6.-, 1.7.1.15, 1.7.1.4 | PHZ_RS05290 and PHZ_RS05295 and PHZ_RS05285 | -
Nitrite reductase (NAD(P)H) | 3 NADPH + 5 H+ + Nitrite -> 2 H2O + 3 NADP + NH3 | cytosol | 1.7.1.4 | PHZ_RS05285 or PHZ_RS05290 | -
carbonate hydro-lyase (carbon-dioxide-forming) | H+ + H2CO3 <-> H2O + CO2 | cytosol | 4.2.1.1 | PHZ_RS01735 | -